De Novo Triacylglycerol Biosynthesis TG(15:0/16:1(9Z)/22:6(4Z,7Z,10Z,13Z,16Z,19Z)) (SMP0017152, PW018027)

Organism: Homo sapiens
Category: Metabolite Pathway / Metabolic

Description:
A triglyceride (TG, triacylglycerol, TAG, or triacylglyceride) is an ester derived from glycerol and three fatty acids. Triglycerides are the main constituents of body fat in humans and other animals, as well as vegetable fat. They are also present in the blood to enable the bidirectional transference of adipose fat and blood glucose from the liver, and are a major component of human skin oils. (Wikipedia) De novo biosynthesis of triglycerides is also known as the phosphatidic acid pathway, and it is mainly associated with the liver and adipose tissue. All membrane-localized enzymes are coloured dark green in the image. First, dihydroxyacetone phosphate (or glycerone phosphate) from glycolysis is used by the cytosolic enzyme glycerol-3-phosphate dehydrogenase [NAD(+)] to synthesize sn-glycerol 3-phosphate. Second, the mitochondrial outer membrane enzyme glycerol-3-phosphate acyltransferase esterifies an acyl-group to the sn-1 position of sn-glycerol 3-phosphate to form 1-acyl-sn-glycerol 3-phosphate (lysophosphatidic acid or LPA). The next three steps are localized to the endoplasmic reticulum membrane. The enzyme 1-acyl-sn-glycerol-3-phosphate acyltransferase converts LPA into phosphatidic acid (1,2-diacyl-sn-glycerol 3-phosphate) by esterifying an acyl-group to the sn-2 position of the glycerol backbone. Next, magnesium-dependent phosphatidate phosphatase catalyzes the conversion of phosphatidic acid into diacylglycerol. Last, the enzyme diacylglycerol O-acyltransferase synthesizes triacylglycerol from diacylglycerol and a fatty acyl-CoA.

Reactions:
1. NADH + Dihydroxyacetone phosphate + Hydrogen Ion => NAD + Glycerol 3-phosphate; catalyst: Glycerol-3-phosphate dehydrogenase [NAD(+)], cytoplasmic (GPD1)
2. Pentadecanoyl-CoA + Glycerol 3-phosphate => Coenzyme A + LPA(15:0/0:0); catalyst: Glycerol-3-phosphate acyltransferase 1, mitochondrial (GPAM)
3. LPA(15:0/0:0) + Palmitoleyl-CoA => Coenzyme A + PA(15:0/16:1(9Z)); catalyst: 1-acyl-sn-glycerol-3-phosphate acyltransferase alpha (AGPAT1)
4. Water + PA(15:0/16:1(9Z)) => DG(15:0/16:1(9Z)/0:0) + Phosphate; catalyst: Phosphatidate phosphatase LPIN1 (LPIN1)
5. Docosahexaenoyl-CoA + DG(15:0/16:1(9Z)/0:0) => Coenzyme A + TG(15:0/16:1(9Z)/22:6(4Z,7Z,10Z,13Z,16Z,19Z)); catalyst: Diacylglycerol O-acyltransferase 1 (DGAT1)

Linked pathways:
Glycolysis via Dihydroxyacetone phosphate

Proteins:
Glycerol-3-phosphate acyltransferase 1, mitochondrial (GPAM, Q9HCL2); Glycerol-3-phosphate dehydrogenase [NAD(+)], cytoplasmic (GPD1, P21695); 1-acyl-sn-glycerol-3-phosphate acyltransferase alpha (AGPAT1, Q99943); Diacylglycerol O-acyltransferase 1 (DGAT1, O75907); Phosphatidate phosphatase LPIN1 (LPIN1, Q14693)

Metabolites:
Coenzyme A; DG(15:0/16:1(9Z)/0:0); Dihydroxyacetone phosphate; Docosahexaenoyl-CoA; Glycerol 3-phosphate; Hydrogen Ion; LPA(15:0/0:0); NAD; NADH; PA(15:0/16:1(9Z)); Palmitoleyl-CoA; Pentadecanoyl-CoA; Phosphate; TG(15:0/16:1(9Z)/22:6(4Z,7Z,10Z,13Z,16Z,19Z)); Water

References:
PMID 18238778, PMID 21873652, PMID 16214399, PMID 8944226, PMID 24549054, PMID 7772607, PMID 14702039, PMID 17974005